AGORA2 Agrobacterium tumefaciens CCNWGS0286: Ubiquinone and other terpenoid-quinone biosynthesis
Organism: Agrobacterium tumefaciens CCNWGS0286
15 reactions and 10 genes.

1. S-adenosylmethione:2-demthylmenaquinone methyltransferase (menaquinone 8) (AMMQT8r)
   2-Demethylmenaquinone 8 + S-Adenosyl-L-methionine <-> S-Adenosyl-L-homocysteine + H+ + Menaquinone 8  (cytosol)
   Genes: 1082932.3.1014.peg or 1082932.3.3023.peg
   MetaNetX MNXR68360

2. 3-demethylubiquinone-9 3-o-methyltransferase (DMQMT2), EC 2.1.1.64
   S-Adenosyl-L-methionine + 2-Octaprenyl-3-methyl-5-hydroxy-6-methoxy-1,4-benzoquinone <-> S-Adenosyl-L-homocysteine + Ubiquinone-8  (cytosol)
   Genes: 1082932.3.3046_10.peg or 1082932.3.3169_11.peg or 1082932.3.3169_11.peg
   MetaNetX MNXR85363

3. Chorismate pyruvate lyase (CHRPL), EC 4.1.3.40
   chorismate -> 4-hydroxybenzoate + Pyruvate  (cytosol)
   MetaNetX MNXR1161

4. Hydroxybenzoate octaprenyltransferase (HBZOPT), EC 2.5.1.39
   4-hydroxybenzoate + all-trans-Octaprenyl diphosphate -> 3-Octaprenyl-4-hydroxybenzoate + Diphosphate  (cytosol)
   Genes: 1082932.3.718_5.peg
   MetaNetX MNXR55621

5. Octaprenyl-hydroxybenzoate decarboxylase (OPHBDC), EC 4.1.1.-
   3-Octaprenyl-4-hydroxybenzoate + H+ -> 2-Octaprenylphenol + CO2  (cytosol)
   Genes: ATCR1_RS08855 or ATCR1_RS08850
   MetaNetX MNXR3978

6. R04987 (NOPHMO), EC 1.14.13.-
   2-Octaprenylphenol + H+ + NADPH + O2 -> 2-Octaprenyl-6-hydroxyphenol + H2O + NADP+  (cytosol)
   Genes: 1082932.3.2073.peg
   MetaNetX MNXR15867

7. 2-octaprenyl-6-hydroxyphenol methylase (OHPHM), EC 2.1.1.222, 2.1.1.64
   2-Octaprenyl-6-hydroxyphenol + S-Adenosyl-L-methionine -> 2-Octaprenyl-6-methoxyphenol + S-Adenosyl-L-homocysteine + H+  (cytosol)
   Genes: 1082932.3.3046_10.peg or 1082932.3.3169_11.peg or 1082932.3.3169_11.peg
   MetaNetX MNXR3953

8. 2-octaprenyl-6-methoxyphenol hydroxylase (2OMPHH), EC 1.14.13.-
   2-Octaprenyl-6-methoxyphenol + O2 -> 2-Octaprenyl-6-methoxy-1,4-benzoquinone + H2O  (cytosol)
   Genes: 1082932.3.2073.peg or 1082932.3.3664.peg
   MetaNetX MNXR80794

9. 2-octaprenyl-6-methoxyphenol hydroxylase (anaerobic) (OMPHHX3), EC 1.14.13.-
   2-Octaprenyl-6-methoxyphenol + 2 ATP + 3 H2O + NAD+ -> 2-Octaprenyl-6-methoxy-1,4-benzoquinol + 2 ADP + 3 H+ + NADH + 2 phosphate  (cytosol)

10. 2-Octaprenyl-6-methoxy-benzoquinol methylase (OMBZLM), EC 2.1.1.201
   2-Octaprenyl-6-methoxy-1,4-benzoquinol + S-Adenosyl-L-methionine -> 2-Octaprenyl-3-methyl-6-methoxy- 1,4-benzoquinol + S-Adenosyl-L-homocysteine + H+  (cytosol)
   MetaNetX MNXR69584

11. 2-Octaprenyl-3-methyl-6-methoxy-1,4-benzoquinol hydroxylase (anaerobic) (OMMBLHX3), EC 1.14.13.-
   2-Octaprenyl-3-methyl-6-methoxy- 1,4-benzoquinol + 2 ATP + 3 H2O + NAD+ -> 2-Octaprenyl-3-methyl-5-hydroxy-6-methoxy-1,4-benzoquinol + 2 ADP + 3 H+ + NADH + 2 phosphate  (cytosol)
   MetaNetX MNXR69587

12. 3-Dimethylubiquinonol 3-methyltransferase (DMQMT), EC 2.1.1.64
   2-Octaprenyl-3-methyl-5-hydroxy-6-methoxy-1,4-benzoquinol + S-Adenosyl-L-methionine -> S-Adenosyl-L-homocysteine + H+ + Ubiquinol-8  (cytosol)
   MetaNetX MNXR1632

13. 2-Octaprenylphenol hydroxylase (anaerobic) (OPHHX3)
   2-Octaprenylphenol + 2 ATP + 3 H2O + NAD+ -> 2-Octaprenyl-6-hydroxyphenol + 2 ADP + 3 H+ + NADH + 2 phosphate  (cytosol)
   MetaNetX MNXR3981

14. 1,4-dihydroxy-6-naphthoate octaprenyltransferase (predicted reaction) (DH6NAOT4)
   1,4-dihydroxy-6-naphthoate + H+ + all-trans-Octaprenyl diphosphate -> 2-Demethylmenaquinol 8 + CO2 + Diphosphate  (cytosol)
   Genes: 1082932.3.1796.peg

15. S-adenosylmethione:2-demthylmenaquinole methyltransferase (menaquinone 8) (AMMQLT8), EC 2.1.1.163
   2-Demethylmenaquinol 8 + S-Adenosyl-L-methionine -> S-Adenosyl-L-homocysteine + H+ + Menaquinol 8  (cytosol)
   MetaNetX MNXR710